Path2Models BMID000000142277: Glutathione metabolism
Organism: Lactococcus lactis subsp. cremoris UC509.9
7 reactions and 7 genes.
The model assigns no subsystems; reactions are grouped by the KEGG pathway of their KEGG reaction, so a group may be only a fragment of its pathway. Arrows are two-way because the pipeline did not curate directions.

- CO(2) + D-ribulose 5-phosphate(2-) + NADPH <-> 6-phosphonatooxy-D-gluconate + NADP(+) in the intracellular. 6-phospho-D-gluconate:NADP+ 2-oxidoreductase (decarboxylating) (EC 1.1.1.-, 1.1.1.44), encoded by uc509_0628 or uc509_2164.
- H(+) + 6-O-phosphono-D-glucono-1,5-lactone + NADPH <-> NADP(+) + beta-D-glucose 6-phosphate(2-) in the intracellular. D-glucose-6-phosphate:NADP+ 1-oxidoreductase (EC 1.1.1.49), encoded by uc509_2193.
- CO(2) + 2-oxoglutarate + NADPH <-> NADP(+) + isocitrate(3-) in the intracellular. Isocitrate:NADP+ oxidoreductase (decarboxylating) (EC 1.1.1.42), encoded by uc509_0666.
- H(+) + glutathione disulfide(2-) + NADPH <-> NADP(+) + 2 glutathione in the intracellular. glutathione:NADP+ oxidoreductase (EC 1.6.4.2, 1.8.1.7), encoded by uc509_0875.
- hydrogen peroxide + 2 glutathione <-> glutathione disulfide(2-) + 2 H2O in the intracellular. glutathione:hydrogen-peroxide oxidoreductase (EC 1.11.1.9), encoded by uc509_1388.
- H2O + R-S-Cysteinylglycine <-> S-alkyl-L-cysteine + glycine in the intracellular. R04951 (EC 3.4.11.1, 3.4.11.2, 3.4.11.23, 3.4.13.-), encoded by uc509_0315.
- H2O + L-cysteinylglycine <-> glycine + L-cysteine zwitterion in the intracellular. L-cysteinylglycine dipeptidase (EC 3.4.11.1, 3.4.11.2, 3.4.11.23, 3.4.13.-, 3.4.13.18, 3.4.13.3), encoded by uc509_0315.